One subsystem of Path2Models BMID000000141276, a genome-scale metabolic model of Pyrococcus furiosus (strain ATCC 43587 / DSM 3638 / JCM 8422 / Vc1): 30 reactions and 21 genes.
The model assigns no subsystems; reactions are grouped by the KEGG pathway of their KEGG reaction, so a group may be only a fragment of its pathway. Arrows are two-way because the pipeline did not curate directions.

1. 2-(Nomega-L-arginino)succinate arginine-lyase (fumarate-forming), EC 4.3.2.1
   L-argininium(1+) + fumarate(2-) <=> (N(omega)-L-arginino)succinate(1-)  (intracellular)
   Genes: argH

2. L-Citrulline:L-aspartate ligase (AMP-forming), EC 6.3.4.5
   H(+) + diphosphate(3-) + AMP + (N(omega)-L-arginino)succinate(1-) <=> L-citrulline zwitterion + ATP + L-aspartate(1-)  (intracellular)
   Genes: PF_RS01055

3. Carbamoyl-phosphate:L-ornithine carbamoyltransferase, EC 2.1.3.3
   H(+) + L-citrulline zwitterion + phosphate <=> L-ornithinium(1+) + carbamoyl phosphate(2-)  (intracellular)
   Genes: argF

4. N2-Acetyl-L-ornithine amidohydrolase, EC 3.5.1.14, 3.5.1.16
   H2O + N(2)-acetyl-L-ornithine zwitterion <=> L-ornithinium(1+) + acetate  (intracellular)
   Genes: PF_RS05950

5. N2-Acetyl-L-ornithine:L-glutamate N-acetyltransferase, EC 2.3.1.35
   L-ornithinium(1+) + N-acetyl-L-glutamate(2-) <=> N(2)-acetyl-L-ornithine zwitterion + L-glutamate  (intracellular)
   Genes: PF_RS05950

6. N2-Acetyl-L-ornithine:2-oxoglutarate aminotransferase, EC 2.6.1.11
   2-oxoglutarate + N(2)-acetyl-L-ornithine zwitterion <=> 2-acetamido-5-oxopentanoate + L-glutamate  (intracellular)
   Genes: PF_RS08510

7. N-acetyl-L-glutamate-5-semialdehyde:NADP+ 5-oxidoreductase (phosphrylating), EC 1.2.1.38
   H(+) + N-acetyl-L-gamma-glutamyl phosphate(3-) + NADPH <=> 2-acetamido-5-oxopentanoate + NADP(+) + phosphate  (intracellular)
   Genes: argC

8. L-Glutamate:NADP+ oxidoreductase (deaminating), EC 1.4.1.13, 1.4.1.2, 1.4.1.3, 1.4.1.4
   H2O + NADP(+) + L-glutamate <=> H(+) + NH4(+) + 2-oxoglutarate + NADPH  (intracellular)
   Genes: gdhA or PF_RS02675 or gltA or PF_RS08595 or PF_RS09355 or gltA

9. L-glutamate:NAD+ oxidoreductase (deaminating), EC 1.4.1.2, 1.4.1.3, 1.4.1.4
   H2O + NAD(+) + L-glutamate <=> H(+) + NADH(2-) + NH4(+) + 2-oxoglutarate  (intracellular)
   Genes: gdhA or PF_RS02675 or gltA or PF_RS08595 or PF_RS09355 or gltA

10. L-erythro-4-hydroxyglutamate:2-oxoglutarate aminotransferase, EC 2.6.1.1, 2.6.1.23
   2-oxoglutarate + 4-hydroxy-L-glutamate(1-) <=> L-glutamate + D-4-hydroxy-2-oxoglutarate  (intracellular)
   Genes: PF_RS02675 or PF_RS08595

11. D-4-Hydroxy-2-oxoglutarate glyoxylate-lyase, EC 4.1.1.3, 4.1.2.14, 4.1.3.16
   pyruvate + glyoxylate <=> D-4-hydroxy-2-oxoglutarate  (intracellular)
   Genes: PF_RS03435

12. D-Aspartate:2-oxoglutarate aminotransferase, EC 2.6.1.21
   4-hydroxy-L-glutamate(1-) + oxaloacetate <=> D-4-hydroxy-2-oxoglutarate + D-aspartate(1-)  (intracellular)
   Genes: PF_RS02675 or PF_RS08595

13. L-Glutamate:ammonia ligase (ADP-forming), EC 6.3.1.2
   H(+) + L-glutamine zwitterion + ADP + phosphate <=> NH4(+) + ATP + L-glutamate  (intracellular)
   Genes: glnA

14. L-Glutamine amidohydrolase, EC 1.4.1.13, 1.4.7.1, 3.5.1.2, 3.5.1.38, 4.3.3.6, 6.3.5.4, 6.3.5.5
   H2O + L-glutamine zwitterion <=> NH4(+) + L-glutamate  (intracellular)
   Genes: glnA

15. ATP:carbamate phosphotransferase, EC 2.7.2.2
   2 H(+) + carbamoyl phosphate(2-) + ADP <=> CO(2) + NH4(+) + ATP  (intracellular)
   Genes: arcC

16. S-adenosyl-L-methionine carboxy-lyase [(5-deoxy-5-adenosyl)(3-aminopropyl)methylsulfonium-forming], EC 4.1.1.50
   H(+) + S-adenosyl-L-methionine <=> CO(2) + S-adenosylmethioninaminium  (intracellular)
   Genes: speD

17. S-adenosylmethioninamine:putrescine 3-aminopropyltransferase, EC 2.5.1.16
   H(+) + spermidine(3+) + 5'-S-methyl-5'-thioadenosine <=> putrescine + S-adenosylmethioninaminium  (intracellular)
   Genes: speE

18. S-adenosylmethioninamine:spermidine 3-aminopropyltransferase, EC 2.5.1.16, 2.5.1.22
   H(+) + 5'-S-methyl-5'-thioadenosine + spermine(4+) <=> spermidine(3+) + S-adenosylmethioninaminium  (intracellular)
   Genes: speE

19. Agmatine amidinohydrolase, EC 3.5.3.11
   H2O + agmatinium(2+) <=> urea + putrescine  (intracellular)
   Genes: speB

20. L-arginine carboxy-lyase (agmatine-forming), EC 4.1.1.19
   H(+) + L-argininium(1+) <=> CO(2) + agmatinium(2+)  (intracellular)
   Genes: PF_RS08180

21. Carbon-dioxide:ammonia ligase (ADP-forming,carbamate-phosphorylating), EC 6.3.4.16
   3 H(+) + carbamoyl phosphate(2-) + 2 ADP + phosphate <=> CO(2) + NH4(+) + H2O + 2 ATP  (intracellular)
   Genes: arcC

22. 4-Guanidinobutanamide amidohydrolase, EC 3.5.1.4
   H2O + 4-guanidiniumylbutanamide(1+) <=> 4-guanidinobutanoic acid zwitterion + NH4(+)  (intracellular)
   Genes: PF_RS05510

23. L-Proline:NAD+ 5-oxidoreductase, EC 1.5.1.2, 1.5.99.8
   H(+) + H(+) + NADH(2-) + (S)-1-pyrroline-5-carboxylate <=> L-proline + NAD(+)  (intracellular)
   Genes: proC

24. trans-4-Hydroxy-L-proline:NAD+ 5-oxidoreductase, EC 1.5.1.12, 1.5.1.2
   H(+) + H(+) + NADH(2-) + 1-pyrroline-3-hydroxy-5-carboxylate <=> NAD(+) + trans-4-hydroxy-L-proline zwitterion  (intracellular)
   Genes: proC

25. trans-4-Hydroxy-L-proline:NADP+ 5-oxidoreductase, EC 1.5.1.12, 1.5.1.2
   H(+) + H(+) + NADPH + 1-pyrroline-3-hydroxy-5-carboxylate <=> NADP(+) + trans-4-hydroxy-L-proline zwitterion  (intracellular)
   Genes: proC

26. trans-4-Hydroxy-L-proline:(acceptor) oxidoreductase, EC 1.5.-.-, 1.5.1.12, 1.5.99.8
   H(+) + FADH2 + 1-pyrroline-3-hydroxy-5-carboxylate <=> trans-4-hydroxy-L-proline zwitterion + FAD  (intracellular)
   Genes: proC

27. L-Proline:NADP+ 5-oxidoreductase, EC 1.5.1.2
   2 H(+) + (S)-1-pyrroline-5-carboxylate + NADPH <=> L-proline + NADP(+)  (intracellular)
   Genes: proC

28. L-proline:(acceptor) oxidoreductase, EC 1.5.99.8
   H(+) + AH2 + (S)-1-pyrroline-5-carboxylate <=> L-proline + an oxidized electron acceptor  (intracellular)
   Genes: proC

29. N-acetyl-L-citrulline amidohydrolase, EC 3.5.1.16, 3.5.1.-
   H2O + N-acetyl-L-citrullinate <=> L-citrulline zwitterion + acetate  (intracellular)
   Genes: PF_RS05950

30. ATP:N-acetyl-L-glutamate 5-phosphotransferase, EC 2.7.2.8
   ATP + N-acetyl-L-glutamate(2-) <=> N-acetyl-L-gamma-glutamyl phosphate(3-) + ADP  (intracellular)
   Genes: PF_RS08505

Subsystem: Arginine and proline metabolism